# Arginine and proline metabolism - Yersinia pseudotuberculosis ATCC 6904
KEGG pathway ypq00330
Organism: Yersinia pseudotuberculosis ATCC 6904 (Prokaryotes > Bacteria > Enterobacteria > Yersinia)
Projected from a reference pathway through KEGG orthologs, so not all of it need apply to this organism.
Class: Metabolism > Amino acid metabolism

Arginine succinyltransferase pathway, arginine => glutamate (module M00879, complete in this genome)
1. L-Arginine => N2-Succinyl-L-arginine. Succinyl-CoA + L-Arginine <=> CoA + N2-Succinyl-L-arginine (R00832, EC 2.3.1.109). Catalysed by arginine N-succinyltransferase: astA (DJ40_353).
2. N2-Succinyl-L-arginine => N2-Succinyl-L-ornithine. N2-Succinyl-L-arginine + 2 H2O <=> N2-Succinyl-L-ornithine + CO2 + 2 Ammonia (R04189, EC 3.5.3.23). Catalysed by succinylarginine dihydrolase: astB (DJ40_351).
3. N2-Succinyl-L-ornithine => N-Succinyl-L-glutamate 5-semialdehyde. N2-Succinyl-L-ornithine + 2-Oxoglutarate <=> N-Succinyl-L-glutamate 5-semialdehyde + L-Glutamate (R04217, EC 2.6.1.81). Catalysed by succinylornithine aminotransferase: astC (DJ40_354).
4. N-Succinyl-L-glutamate 5-semialdehyde => N-Succinyl-L-glutamate. N-Succinyl-L-glutamate 5-semialdehyde + NAD+ + H2O <=> N-Succinyl-L-glutamate + NADH + H+ (R05049, EC 1.2.1.71). Catalysed by succinylglutamic semialdehyde dehydrogenase: astD (DJ40_352).
5. N-Succinyl-L-glutamate => L-Glutamate. N-Succinyl-L-glutamate + H2O <=> L-Glutamate + Succinate (R00411, EC 3.5.1.96). Catalysed by succinylglutamate desuccinylase: astE (DJ40_350).

Proline biosynthesis, glutamate => proline (module M00015, complete in this genome)
1. L-Glutamate => L-Glutamyl 5-phosphate. ATP + L-Glutamate <=> ADP + L-Glutamyl 5-phosphate (R00239, EC 2.7.2.11). Catalysed by glutamate 5-kinase: proB (DJ40_1453).
2. L-Glutamyl 5-phosphate => L-Glutamate 5-semialdehyde. L-Glutamate 5-semialdehyde + Orthophosphate + NADP+ <=> L-Glutamyl 5-phosphate + NADPH + H+ (R03313, EC 1.2.1.41). Catalysed by glutamate-5-semialdehyde dehydrogenase: proA (DJ40_1452).
3. L-Glutamate 5-semialdehyde <=> (S)-1-Pyrroline-5-carboxylate. L-Glutamate 5-semialdehyde <=> (S)-1-Pyrroline-5-carboxylate + H2O (R03314). Non-enzymatic.
4. (S)-1-Pyrroline-5-carboxylate <=> L-Proline. L-Proline + NADP+ <=> (S)-1-Pyrroline-5-carboxylate + NADPH + H+ (R01251, EC 1.5.1.2). Catalysed by pyrroline-5-carboxylate reductase: proC (DJ40_3297).

Proline degradation, proline => glutamate (module M00970, complete in this genome)
1. L-Proline => (S)-1-Pyrroline-5-carboxylate. L-Proline + Quinone <=> (S)-1-Pyrroline-5-carboxylate + Hydroquinone (R01253, EC 1.5.5.2). Catalysed by RHH-type transcriptional regulator, proline utilization regulon repressor / proline dehydrogenase / delta 1-pyrroline-5-carboxylate dehydrogenase: putA (DJ40_499).
2. (S)-1-Pyrroline-5-carboxylate <=> L-Glutamate 5-semialdehyde. L-Glutamate 5-semialdehyde <=> (S)-1-Pyrroline-5-carboxylate + H2O (R03314). Non-enzymatic.
3. L-Glutamate 5-semialdehyde => L-Glutamate. L-Glutamate 5-semialdehyde + NADP+ + H2O <=> L-Glutamate + NADPH + H+ (R13148, EC 1.2.1.88). Catalysed by RHH-type transcriptional regulator, proline utilization regulon repressor / proline dehydrogenase / delta 1-pyrroline-5-carboxylate dehydrogenase: putA.

Polyamine biosynthesis, arginine => agmatine => putrescine => spermidine (module M00133, partly present)
1. L-Arginine => Agmatine. L-Arginine <=> Agmatine + CO2 (R00566, EC 4.1.1.19). Catalysed by arginine decarboxylase: adiA (DJ40_997); arginine decarboxylase: speA (DJ40_3310).
2. Agmatine => Putrescine. Reaction R01157. No gene is listed for this step.
3. New starting compound: S-Adenosyl-L-methionine => S-Adenosylmethioninamine. S-Adenosyl-L-methionine + H+ <=> S-Adenosylmethioninamine + CO2 (R00178, EC 4.1.1.50). Catalysed by S-adenosylmethionine decarboxylase: speD (DJ40_1653).
4. S-Adenosylmethioninamine + Putrescine => Spermidine. S-Adenosylmethioninamine + Putrescine <=> 5'-Methylthioadenosine + Spermidine (R01920, EC 2.5.1.16). Catalysed by spermidine synthase: speE (DJ40_1652).

Further reactions
(S)-1-Pyrroline-5-carboxylate <=> L-Proline. L-Proline + NAD+ <=> (S)-1-Pyrroline-5-carboxylate + NADH + H+ (R01248, EC 1.5.1.2). Catalysed by pyrroline-5-carboxylate reductase: proC.
L-Ornithine => Putrescine. L-Ornithine <=> Putrescine + CO2 (R00670, EC 4.1.1.17). Catalysed by ornithine decarboxylase: DJ40_3278.
Agmatine => N-Carbamoylputrescine. Agmatine + H2O <=> N-Carbamoylputrescine + Ammonia (R01416, EC 3.5.3.12). Catalysed by agmatine deiminase: aguA (DJ40_3300).
N-Carbamoylputrescine => Putrescine. N-Carbamoylputrescine + H2O <=> Putrescine + CO2 + Ammonia (R01152, EC 3.5.1.53). Catalysed by N-carbamoylputrescine amidase: aguB (DJ40_3301).
Putrescine => N-Acetylputrescine. Acetyl-CoA + Putrescine <=> CoA + N-Acetylputrescine (R01154, EC 2.3.1.57). Catalysed by diamine N-acetyltransferase: speG (DJ40_3744).
Creatinine => N-Methylhydantoin. Creatinine + H2O <=> N-Methylhydantoin + Ammonia (R02922, EC 3.5.4.21). Catalysed by cytosine/creatinine deaminase: codA (DJ40_2657).
L-Glutamate 5-semialdehyde => L-Glutamate. L-Glutamate 5-semialdehyde + NAD+ + H2O <=> L-Glutamate + NADH + H+ (R00245, EC 1.2.1.88). Catalysed by RHH-type transcriptional regulator, proline utilization regulon repressor / proline dehydrogenase / delta 1-pyrroline-5-carboxylate dehydrogenase: putA.
(S)-1-Pyrroline-5-carboxylate => L-Glutamate. (S)-1-Pyrroline-5-carboxylate + NAD+ + 2 H2O <=> L-Glutamate + NADH + H+ (R00707, EC 1.2.1.88). Catalysed by RHH-type transcriptional regulator, proline utilization regulon repressor / proline dehydrogenase / delta 1-pyrroline-5-carboxylate dehydrogenase: putA.
L-1-Pyrroline-3-hydroxy-5-carboxylate => Hydroxyproline. Hydroxyproline + NAD+ <=> L-1-Pyrroline-3-hydroxy-5-carboxylate + NADH + H+ (R03291, EC 1.5.1.2). Catalysed by pyrroline-5-carboxylate reductase: proC.
L-1-Pyrroline-3-hydroxy-5-carboxylate => Hydroxyproline. Hydroxyproline + NADP+ <=> L-1-Pyrroline-3-hydroxy-5-carboxylate + NADPH + H+ (R03293, EC 1.5.1.2). Catalysed by pyrroline-5-carboxylate reductase: proC.
L-4-Hydroxyglutamate semialdehyde => L-erythro-4-Hydroxyglutamate. L-erythro-4-Hydroxyglutamate + NADH + H+ <=> L-4-Hydroxyglutamate semialdehyde + NAD+ + H2O (R05051, EC 1.2.1.88). Catalysed by RHH-type transcriptional regulator, proline utilization regulon repressor / proline dehydrogenase / delta 1-pyrroline-5-carboxylate dehydrogenase: putA.
L-erythro-4-Hydroxyglutamate => (4R)-4-Hydroxy-2-oxoglutarate. L-erythro-4-Hydroxyglutamate + 2-Oxoglutarate <=> (4R)-4-Hydroxy-2-oxoglutarate + L-Glutamate (R05052, EC 2.6.1.1). Catalysed by aspartate aminotransferase: aspC (DJ40_791).
L-1-Pyrroline-3-hydroxy-5-carboxylate => L-erythro-4-Hydroxyglutamate. L-1-Pyrroline-3-hydroxy-5-carboxylate + NAD+ + 2 H2O <=> L-erythro-4-Hydroxyglutamate + NADH + H+ (R04444, EC 1.2.1.88). Catalysed by RHH-type transcriptional regulator, proline utilization regulon repressor / proline dehydrogenase / delta 1-pyrroline-5-carboxylate dehydrogenase: putA.
L-1-Pyrroline-3-hydroxy-5-carboxylate => L-erythro-4-Hydroxyglutamate. L-1-Pyrroline-3-hydroxy-5-carboxylate + NADP+ + 2 H2O <=> L-erythro-4-Hydroxyglutamate + NADPH + H+ (R04445, EC 1.2.1.88). Catalysed by RHH-type transcriptional regulator, proline utilization regulon repressor / proline dehydrogenase / delta 1-pyrroline-5-carboxylate dehydrogenase: putA.
Peptide => L-Proline. Peptide + H2O <=> L-Proline + Peptide (R00135, EC 3.4.11.5). Catalysed by proline iminopeptidase: pip (DJ40_565).

Modules complete in this genome
Proline biosynthesis, glutamate => proline (M00015)
Arginine succinyltransferase pathway, arginine => glutamate (M00879)
Proline degradation, proline => glutamate (M00970)
